Nucleotide salvage pathway in Bifidobacterium breve MCC 1128
Subsystem of AGORA2 Bifidobacterium breve MCC 1128, a genome-scale metabolic model of Bifidobacterium breve MCC 1128, version 2.01. It holds 4 reactions and 3 genes.

1. Adenine Phosphoribosyltransferase (ADPT), EC 2.4.2.7, 2.4.2.8
   Adenine + 5-Phospho-alpha-D-ribose 1-diphosphate -> AMP + Diphosphate  (cytosol)
   Genes: BBM1128_RS07060

2. Guanine Phosphoribosyltransferase (GUAPRT), EC 2.4.2.22, 2.4.2.7, 2.4.2.8
   Guanine + 5-Phospho-alpha-D-ribose 1-diphosphate -> GMP + Diphosphate  (cytosol)
   Genes: BBM1128_RS05770

3. Hypoxanthine Phosphoribosyltransferase (Hypoxanthine) (HXPRT), EC 2.4.2.8
   Hypoxanthine + 5-Phospho-alpha-D-ribose 1-diphosphate -> IMP + Diphosphate  (cytosol)
   Genes: BBM1128_RS05770

4. uracil phosphoribosyltransferase (UPPRT), EC 2.4.2.9
   5-Phospho-alpha-D-ribose 1-diphosphate + uracil -> Diphosphate + UMP  (cytosol)
   Genes: unknown gene and BBM1128_RS05150

Genes: BBM1128_RS07060, BBM1128_RS05770, BBM1128_RS05150